A KEGG organism pathway
Organism: Dactylosporangium aurantiacum (Prokaryotes > Bacteria > Actinomycetota > Dactylosporangium) (part 1 of 2)
The steps and any description are KEGG's general ones. This genome's genes are matched to them by orthology.

[Reaction sequence 1]
1. L-Glutamate => L-Glutamyl-tRNA(Glu). tRNA(Glu) + L-Glutamate + ATP <=> L-Glutamyl-tRNA(Glu) + Diphosphate + AMP (R05578, EC 6.1.1.17). Catalysed by glutamyl-tRNA synthetase: Daura_43720.
2. L-Glutamyl-tRNA(Glu) => (S)-4-Amino-5-oxopentanoate. L-Glutamyl-tRNA(Glu) + NADPH + H+ <=> (S)-4-Amino-5-oxopentanoate + tRNA(Glu) + NADP+ (R04109, EC 1.2.1.70). Catalysed by glutamyl-tRNA reductase: Daura_03365.
3. (S)-4-Amino-5-oxopentanoate => 5-Aminolevulinate. 5-Aminolevulinate <=> (S)-4-Amino-5-oxopentanoate (R02272, EC 5.4.3.8). Catalysed by glutamate-1-semialdehyde 2,1-aminomutase: hemL (Daura_00720), Daura_06900, Daura_42525.
4. 5-Aminolevulinate => Porphobilinogen. 2 5-Aminolevulinate <=> Porphobilinogen + 2 H2O (R00036, EC 4.2.1.24). Catalysed by porphobilinogen synthase: hemB (Daura_03380).
5. Porphobilinogen => Hydroxymethylbilane. 4 Porphobilinogen + H2O <=> Hydroxymethylbilane + 4 Ammonia (R00084, EC 2.5.1.61). Catalysed by hydroxymethylbilane synthase: hemC (Daura_03370).
6. Hydroxymethylbilane => Uroporphyrinogen III. Hydroxymethylbilane <=> Uroporphyrinogen III + H2O (R03165, EC 4.2.1.75). Catalysed by uroporphyrinogen-III synthase: Daura_47895; uroporphyrinogen III methyltransferase / synthase: Daura_03375.
7. Uroporphyrinogen III => Coproporphyrinogen III. Uroporphyrinogen III <=> Coproporphyrinogen III + 4 CO2 (R03197, EC 4.1.1.37). Catalysed by uroporphyrinogen decarboxylase: hemE (Daura_08800).
8. Coproporphyrinogen III => Protoporphyrinogen IX. Coproporphyrinogen III + 2 S-Adenosyl-L-methionine <=> Protoporphyrinogen IX + 2 CO2 + 2 L-Methionine + 2 5'-Deoxyadenosine (R06895, EC 1.3.98.3). Catalysed by oxygen-independent coproporphyrinogen III oxidase: Daura_41220.
9. Protoporphyrinogen IX => Protoporphyrin. Protoporphyrinogen IX + 3 Oxygen <=> Protoporphyrin + 3 Hydrogen peroxide (R03222, EC 1.3.3.4). Catalysed by protoporphyrinogen/coproporphyrinogen III oxidase: hemG (Daura_08815).
10. Protoporphyrin => Heme. Protoporphyrin + Fe2+ <=> Heme + 2 H+ (R00310, EC 4.98.1.1). Catalysed by protoporphyrin/coproporphyrin ferrochelatase: Daura_09905.

[Reaction sequence 2]
1. L-Glutamyl-tRNA(Glu) => (S)-4-Amino-5-oxopentanoate. Reaction R04109 (Daura_03365), as in step 2 of reaction sequence 1.
2. (S)-4-Amino-5-oxopentanoate => 5-Aminolevulinate. Reaction R02272 (hemL, Daura_06900, Daura_42525), as in step 3 of reaction sequence 1.
3. 5-Aminolevulinate => Porphobilinogen. Reaction R00036 (hemB), as in step 4 of reaction sequence 1.
4. Porphobilinogen => Hydroxymethylbilane. Reaction R00084 (hemC), as in step 5 of reaction sequence 1.
5. Hydroxymethylbilane => Uroporphyrinogen III. Reaction R03165 (Daura_47895, Daura_03375), as in step 6 of reaction sequence 1.
6. Uroporphyrinogen III => Coproporphyrinogen III. Reaction R03197 (hemE), as in step 7 of reaction sequence 1.
7. Coproporphyrinogen III => Coproporphyrin III. Coproporphyrinogen III + 3 Oxygen <=> Coproporphyrin III + 3 Hydrogen peroxide (R04178, EC 1.3.3.15). Catalysed by protoporphyrinogen/coproporphyrinogen III oxidase: hemG.
8. Coproporphyrin III => Fe-coproporphyrin III. Fe-coproporphyrin III + 2 H+ <=> Coproporphyrin III + Fe2+ (R11329, EC 4.99.1.9). Catalysed by protoporphyrin/coproporphyrin ferrochelatase: Daura_09905.
9. Fe-coproporphyrin III => Heme. Fe-coproporphyrin III + 2 Hydrogen peroxide <=> Heme + 2 CO2 + 4 H2O (R11522, EC 1.3.98.5). Catalysed by hydrogen peroxide-dependent heme synthase: Daura_08820.

[Reaction sequence 3]
1. L-Glutamyl-tRNA(Glu) => (S)-4-Amino-5-oxopentanoate. Reaction R04109 (Daura_03365), as in step 2 of reaction sequence 1.
2. (S)-4-Amino-5-oxopentanoate => 5-Aminolevulinate. Reaction R02272 (hemL, Daura_06900, Daura_42525), as in step 3 of reaction sequence 1.
3. 5-Aminolevulinate => Porphobilinogen. Reaction R00036 (hemB), as in step 4 of reaction sequence 1.
4. Porphobilinogen => Hydroxymethylbilane. Reaction R00084 (hemC), as in step 5 of reaction sequence 1.
5. Hydroxymethylbilane => Uroporphyrinogen III. Reaction R03165 (Daura_47895, Daura_03375), as in step 6 of reaction sequence 1.
6. Uroporphyrinogen III => Precorrin 2. 2 S-Adenosyl-L-methionine + Uroporphyrinogen III <=> 2 S-Adenosyl-L-homocysteine + Precorrin 2 (R03194, EC 2.1.1.107). Catalysed by uroporphyrin-III C-methyltransferase / precorrin-2 dehydrogenase / sirohydrochlorin ferrochelatase: cobA (Daura_44885); uroporphyrinogen III methyltransferase / synthase: Daura_03375.
7. Precorrin 2 => Sirohydrochlorin. Precorrin 2 + NAD+ <=> Sirohydrochlorin + NADH + H+ (R03947, EC 1.3.1.76). Catalysed by uroporphyrin-III C-methyltransferase / precorrin-2 dehydrogenase / sirohydrochlorin ferrochelatase: cobA.
8. Sirohydrochlorin => Siroheme. Siroheme + 2 H+ <=> Fe2+ + Sirohydrochlorin (R02864, EC 4.99.1.4). Catalysed by uroporphyrin-III C-methyltransferase / precorrin-2 dehydrogenase / sirohydrochlorin ferrochelatase: cobA.

[Reaction sequence 4]
1. L-Aspartate => Iminoaspartate. L-Aspartate + Oxygen <=> Iminoaspartate + Hydrogen peroxide (R00481, EC 1.4.3.16). Catalysed by L-aspartate oxidase: Daura_01255.
2. Iminoaspartate => Quinolinate. Quinolinate + 2 H2O + Orthophosphate <=> Iminoaspartate + Glycerone phosphate (R04292, EC 2.5.1.72). Catalysed by quinolinate synthase: nadA (Daura_43255).
3. Quinolinate => Nicotinate D-ribonucleotide. Nicotinate D-ribonucleotide + Diphosphate + CO2 <=> Quinolinate + 5-Phospho-alpha-D-ribose 1-diphosphate (R03348, EC 2.4.2.19). Catalysed by nicotinate-nucleotide pyrophosphorylase (carboxylating): nadC (Daura_01260).
4. Nicotinate D-ribonucleotide => Deamino-NAD+. ATP + Nicotinate D-ribonucleotide <=> Diphosphate + Deamino-NAD+ (R03005, EC 2.7.7.18). Catalysed by nicotinate-nucleotide adenylyltransferase: nadD (Daura_45720).
5. Deamino-NAD+ => NAD+. ATP + Deamino-NAD+ + Ammonia <=> AMP + Diphosphate + NAD+ (R00189, EC 6.3.1.5). Catalysed by NAD+ synthase: nadE (Daura_18455). Alternatively: ATP + Deamino-NAD+ + L-Glutamine + H2O <=> AMP + Diphosphate + NAD+ + L-Glutamate (R00257, EC 6.3.5.1). Catalysed by NAD+ synthase (glutamine-hydrolysing): Daura_43400.

[Reaction sequence 5]
1. UMP <=> UDP. ATP + UMP <=> ADP + UDP (R00158, EC 2.7.4.22). Catalysed by uridylate kinase: Daura_07845.
2. UDP <=> UTP. ATP + UDP <=> ADP + UTP (R00156, EC 2.7.4.6). Catalysed by nucleoside-diphosphate kinase: ndk (Daura_45835).
3. UTP => CTP. ATP + UTP + Ammonia <=> ADP + Orthophosphate + CTP (R00571, EC 6.3.4.2). Catalysed by CTP synthase: Daura_40230. Alternatively: ATP + UTP + L-Glutamine + H2O <=> ADP + Orthophosphate + CTP + L-Glutamate (R00573, EC 6.3.4.2). Catalysed by CTP synthase: Daura_40230.
4. CTP <=> CDP. ATP + CDP <=> ADP + CTP (R00570, EC 2.7.4.6). Catalysed by nucleoside-diphosphate kinase: ndk.

[Reaction sequence 6]
1. L-Valine <=> 3-Methyl-2-oxobutanoic acid. L-Valine + 2-Oxoglutarate <=> 3-Methyl-2-oxobutanoic acid + L-Glutamate (R01214, EC 2.6.1.42). Catalysed by branched-chain amino acid aminotransferase: Daura_07290, Daura_44745, Daura_48950.
2. 3-Methyl-2-oxobutanoic acid => 2-Dehydropantoate. 5,10-Methylenetetrahydrofolate + 3-Methyl-2-oxobutanoic acid + H2O <=> Tetrahydrofolate + 2-Dehydropantoate (R01226, EC 2.1.2.11). Catalysed by 3-methyl-2-oxobutanoate hydroxymethyltransferase: panB (Daura_43405).
3. 2-Dehydropantoate => (R)-Pantoate. (R)-Pantoate + NADP+ <=> 2-Dehydropantoate + NADPH + H+ (R02472, EC 1.1.1.169). Catalysed by 2-dehydropantoate 2-reductase: Daura_37050.
4. New starting compound: L-Aspartate => beta-Alanine. L-Aspartate <=> beta-Alanine + CO2 (R00489, EC 4.1.1.11). Catalysed by aspartate 1-decarboxylase: Daura_01230, Daura_34390.
5. (R)-Pantoate + beta-Alanine => Pantothenate. ATP + (R)-Pantoate + beta-Alanine <=> AMP + Diphosphate + Pantothenate (R02473, EC 6.3.2.1). Catalysed by pantoate--beta-alanine ligase: panC (Daura_01225).

[Reaction sequence 7]
1. Pantothenate => D-4'-Phosphopantothenate. ATP + Pantothenate <=> ADP + D-4'-Phosphopantothenate (R03018, EC 2.7.1.33). Catalysed by type III pantothenate kinase: Daura_01270.
2. D-4'-Phosphopantothenate => (R)-4'-Phosphopantothenoyl-L-cysteine. CTP + D-4'-Phosphopantothenate + L-Cysteine <=> CMP + Diphosphate + (R)-4'-Phosphopantothenoyl-L-cysteine (R04231, EC 6.3.2.5). Catalysed by phosphopantothenoylcysteine decarboxylase / phosphopantothenate---cysteine ligase: coaBC (Daura_40715).
3. (R)-4'-Phosphopantothenoyl-L-cysteine => Pantetheine 4'-phosphate. (R)-4'-Phosphopantothenoyl-L-cysteine <=> Pantetheine 4'-phosphate + CO2 (R03269, EC 4.1.1.36). Catalysed by phosphopantothenoylcysteine decarboxylase / phosphopantothenate---cysteine ligase: coaBC.
4. Pantetheine 4'-phosphate => Dephospho-CoA. ATP + Pantetheine 4'-phosphate <=> Diphosphate + Dephospho-CoA (R03035, EC 2.7.7.3). Catalysed by pantetheine-phosphate adenylyltransferase: coaD (Daura_07585).
5. Dephospho-CoA => CoA. ATP + Dephospho-CoA <=> ADP + CoA (R00130, EC 2.7.1.24). Catalysed by dephospho-CoA kinase: Daura_41265.

[Reaction sequence 8]
1. Pimeloyl-[acyl-carrier protein] => 8-Amino-7-oxononanoate. Pimeloyl-[acyl-carrier protein] + L-Alanine <=> 8-Amino-7-oxononanoate + Acyl-carrier protein + CO2 (R10124, EC 2.3.1.47). Catalysed by 8-amino-7-oxononanoate synthase: Daura_42305.
2. New starting compound: Pimeloyl-CoA => 8-Amino-7-oxononanoate. Pimeloyl-CoA + L-Alanine <=> 8-Amino-7-oxononanoate + CoA + CO2 (R03210, EC 2.3.1.47). Catalysed by 8-amino-7-oxononanoate synthase: Daura_42305.
3. 8-Amino-7-oxononanoate => 7,8-Diaminononanoate. S-Adenosyl-L-methionine + 8-Amino-7-oxononanoate <=> S-Adenosyl-4-methylthio-2-oxobutanoate + 7,8-Diaminononanoate (R03231, EC 2.6.1.62). Catalysed by adenosylmethionine---8-amino-7-oxononanoate aminotransferase: Daura_05105.
4. 7,8-Diaminononanoate => Dethiobiotin. ATP + 7,8-Diaminononanoate + CO2 <=> ADP + Orthophosphate + Dethiobiotin (R03182, EC 6.3.3.3). Catalysed by dethiobiotin synthetase: bioD (Daura_42300).
5. Dethiobiotin => Biotin. Dethiobiotin + Sulfur donor + 2 S-Adenosyl-L-methionine + 2 e- + 2 H+ <=> Biotin + 2 L-Methionine + 2 5'-Deoxyadenosine (R01078, EC 2.8.1.6). Catalysed by biotin synthase: bioB (Daura_42310).

[Reaction sequence 9]
1. IMP => N6-(1,2-Dicarboxyethyl)-AMP. GTP + IMP + L-Aspartate <=> GDP + Orthophosphate + N6-(1,2-Dicarboxyethyl)-AMP (R01135, EC 6.3.4.4). Catalysed by adenylosuccinate synthase: Daura_12175, Daura_50975.
2. N6-(1,2-Dicarboxyethyl)-AMP => AMP. N6-(1,2-Dicarboxyethyl)-AMP <=> Fumarate + AMP (R01083, EC 4.3.2.2). Catalysed by adenylosuccinate lyase: purB (Daura_28585), Daura_28740, Daura_49845.
3. AMP => ADP. ATP + AMP <=> 2 ADP (R00127, EC 2.7.4.3). Catalysed by adenylate kinase: Daura_17285, Daura_26005, Daura_27880, Daura_47975.
4. ADP => ATP. ATP + NDP <=> ADP + Nucleoside triphosphate (R00331, EC 2.7.4.6). Catalysed by nucleoside-diphosphate kinase: ndk.

[Reaction sequence 10]
1. Octanoyl-[acp] => [Lipoyl-carrier protein E2]-N6-octanoyl-L-lysine. Octanoyl-[acp] + Lipoyl-carrier protein E2 <=> [Lipoyl-carrier protein E2]-N6-octanoyl-L-lysine + Acyl-carrier protein (R12427, EC 2.3.1.181). Catalysed by lipoyl(octanoyl) transferase: lipB (Daura_43335).
2. [Lipoyl-carrier protein E2]-N6-octanoyl-L-lysine => Enzyme N6-(dihydrolipoyl)lysine. [Lipoyl-carrier protein E2]-N6-octanoyl-L-lysine + [Fe-S] cluster scaffold protein carrying a [4Fe-4S]2+ cluster + 2 S-Adenosyl-L-methionine + 2 Reduced [2Fe-2S] ferredoxin + 8 H+ <=> Enzyme N6-(dihydrolipoyl)lysine + [Fe-S] cluster scaffold protein + 2 Hydrogen sulfide + 4 Fe2+ + 2 L-Methionine + 2 5'-Deoxyadenosine + 2 Oxidized [2Fe-2S] ferredoxin (R12423, EC 2.8.1.8). Catalysed by lipoyl synthase: lipA (Daura_43345).
3. From the substrate of step 1: Octanoyl-[acp] => [Glycine cleavage system H]-N6-octanoyl-L-lysine. Octanoyl-[acp] + Glycine cleavage system H <=> [Glycine cleavage system H]-N6-octanoyl-L-lysine + Acyl-carrier protein (R12428, EC 2.3.1.181). Catalysed by lipoyl(octanoyl) transferase: lipB.
4. [Glycine cleavage system H]-N6-octanoyl-L-lysine => Dihydrolipoylprotein. [Glycine cleavage system H]-N6-octanoyl-L-lysine + [Fe-S] cluster scaffold protein carrying a [4Fe-4S]2+ cluster + 2 S-Adenosyl-L-methionine + 2 Reduced [2Fe-2S] ferredoxin + 8 H+ <=> Dihydrolipoylprotein + [Fe-S] cluster scaffold protein + 2 Hydrogen sulfide + 4 Fe2+ + 2 L-Methionine + 2 5'-Deoxyadenosine + 2 Oxidized [2Fe-2S] ferredoxin (R12424, EC 2.8.1.8). Catalysed by lipoyl synthase: lipA.

[Reaction sequence 11]
1. Uroporphyrinogen III => Precorrin 2. Reaction R03194 (cobA, Daura_03375), as in step 6 of reaction sequence 3.
2. Precorrin 2 => Precorrin 3A. S-Adenosyl-L-methionine + Precorrin 2 <=> S-Adenosyl-L-homocysteine + Precorrin 3A + H+ (R03948, EC 2.1.1.130). Catalysed by precorrin-2 C20-methyltransferase / precorrin-3B C17-methyltransferase: Daura_12580.
3. Precorrin 3A => Precorrin 3B. Precorrin 3A + Oxygen + NADH + H+ <=> Precorrin 3B + NAD+ + H2O (R05217, EC 1.14.13.83). Catalysed by precorrin-3B synthase: Daura_12570.
4. Precorrin 3B => Precorrin 4. S-Adenosyl-L-methionine + Precorrin 3B <=> S-Adenosyl-L-homocysteine + Precorrin 4 (R05180, EC 2.1.1.131). Catalysed by precorrin-2 C20-methyltransferase / precorrin-3B C17-methyltransferase: Daura_12580.
5. Precorrin 4 => Precorrin 5. S-Adenosyl-L-methionine + Precorrin 4 <=> S-Adenosyl-L-homocysteine + Precorrin 5 (R05181, EC 2.1.1.133). Catalysed by precorrin-4/cobalt-precorrin-4 C11-methyltransferase: cobM (Daura_12450).
6. Precorrin 5 => Precorrin 6X. Precorrin 6X + Acetate + S-Adenosyl-L-homocysteine <=> Precorrin 5 + S-Adenosyl-L-methionine + H2O (R05219, EC 2.1.1.152). Catalysed by precorrin-6A synthase: cobF (Daura_44615).
7. Precorrin 6X => Precorrin 6Y. Precorrin 6Y + NADP+ <=> Precorrin 6X + NADPH + H+ (R05150, EC 1.3.1.54). Catalysed by precorrin-6A/cobalt-precorrin-6A reductase: Daura_12530.
8. Precorrin 6Y => Precorrin 8X. 2 S-Adenosyl-L-methionine + Precorrin 6Y <=> 2 S-Adenosyl-L-homocysteine + Precorrin 8X + CO2 (R05149, EC 2.1.1.132). Catalysed by precorrin-6B C5,15-methyltransferase / cobalt-precorrin-6B C5,C15-methyltransferase: cbiE (Daura_12445).
9. Precorrin 8X <=> Hydrogenobyrinate (R05177, EC 5.4.99.61). Catalysed by precorrin-8X/cobalt-precorrin-8 methylmutase: Daura_12575.
10. Hydrogenobyrinate => Hydrogenobyrinate a,c diamide. Hydrogenobyrinate + 2 L-Glutamine + 2 ATP + 2 H2O <=> Hydrogenobyrinate a,c diamide + 2 Orthophosphate + 2 L-Glutamate + 2 ADP (R05224, EC 6.3.5.9). Catalysed by cobyrinic acid a,c-diamide synthase: Daura_12440.
11. Hydrogenobyrinate a,c diamide => Cob(II)yrinate a,c diamide. Hydrogenobyrinate a,c diamide + Cobalt ion + ATP + H2O <=> Cob(II)yrinate a,c diamide + Orthophosphate + ADP + H+ (R05227, EC 6.6.1.2). Catalysed by cobaltochelatase CobN: cobN (Daura_12565).

[Reaction sequence 12 (genes listed for only part of it)]
1. GTP => 2,5-Diamino-6-(5-phospho-D-ribosylamino)pyrimidin-4(3H)-one. GTP + 4 H2O <=> Formate + 2,5-Diamino-6-(5-phospho-D-ribosylamino)pyrimidin-4(3H)-one + 2 Orthophosphate (R00425, EC 3.5.4.25). Catalysed by GTP cyclohydrolase II: Daura_23810, Daura_33405; 3,4-dihydroxy 2-butanone 4-phosphate synthase / GTP cyclohydrolase II: Daura_40640.
2. 2,5-Diamino-6-(5-phospho-D-ribosylamino)pyrimidin-4(3H)-one => 5-Amino-6-(5'-phosphoribosylamino)uracil. 2,5-Diamino-6-(5-phospho-D-ribosylamino)pyrimidin-4(3H)-one + H2O <=> 5-Amino-6-(5'-phosphoribosylamino)uracil + Ammonia (R03459, EC 3.5.4.26). Catalysed by diaminohydroxyphosphoribosylaminopyrimidine deaminase / 5-amino-6-(5-phosphoribosylamino)uracil reductase: ribD (Daura_40650).
3. 5-Amino-6-(5'-phosphoribosylamino)uracil => 5-Amino-6-(5'-phospho-D-ribitylamino)uracil. 5-Amino-6-(5'-phospho-D-ribitylamino)uracil + NADP+ <=> 5-Amino-6-(5'-phosphoribosylamino)uracil + NADPH + H+ (R03458, EC 1.1.1.193). Catalysed by diaminohydroxyphosphoribosylaminopyrimidine deaminase / 5-amino-6-(5-phosphoribosylamino)uracil reductase: ribD.
4. 5-Amino-6-(5'-phospho-D-ribitylamino)uracil => 5-Amino-6-(1-D-ribitylamino)uracil. Reaction R07280. No gene is listed for this step.
5. New starting compound: D-Ribulose 5-phosphate => L-3,4-Dihydroxybutan-2-one 4-phosphate. D-Ribulose 5-phosphate <=> L-3,4-Dihydroxybutan-2-one 4-phosphate + Formate (R07281, EC 4.1.99.12). Catalysed by 3,4-dihydroxy 2-butanone 4-phosphate synthase / GTP cyclohydrolase II: Daura_40640.
6. 5-Amino-6-(1-D-ribitylamino)uracil + L-3,4-Dihydroxybutan-2-one 4-phosphate => 6,7-Dimethyl-8-(D-ribityl)lumazine. 5-Amino-6-(1-D-ribitylamino)uracil + L-3,4-Dihydroxybutan-2-one 4-phosphate <=> 6,7-Dimethyl-8-(D-ribityl)lumazine + 2 H2O + Orthophosphate (R04457, EC 2.5.1.78). Catalysed by 6,7-dimethyl-8-ribityllumazine synthase: Daura_40635.
7. 6,7-Dimethyl-8-(D-ribityl)lumazine => Riboflavin. 2 6,7-Dimethyl-8-(D-ribityl)lumazine <=> Riboflavin + 5-Amino-6-(1-D-ribitylamino)uracil (R00066, EC 2.5.1.9). Catalysed by riboflavin synthase: Daura_40645.
8. Riboflavin => FMN. ATP + Riboflavin <=> ADP + FMN (R00549, EC 2.7.1.26). Catalysed by riboflavin kinase / FMN adenylyltransferase: Daura_08085.
9. FMN => FAD. ATP + FMN <=> Diphosphate + FAD (R00161, EC 2.7.7.2). Catalysed by riboflavin kinase / FMN adenylyltransferase: Daura_08085.

[Reaction sequence 13]
1. L-Glutamine => Carbamoyl phosphate. 2 ATP + L-Glutamine + HCO3- + H2O <=> 2 ADP + Orthophosphate + L-Glutamate + Carbamoyl phosphate (R00575, EC 6.3.5.5). Catalysed by carbamoyl-phosphate synthase large subunit: carB (Daura_40740); carbamoyl-phosphate synthase small subunit: carA (Daura_40745).
2. Carbamoyl phosphate => N-Carbamoyl-L-aspartate. Carbamoyl phosphate + L-Aspartate <=> Orthophosphate + N-Carbamoyl-L-aspartate (R01397, EC 2.1.3.2). Catalysed by aspartate carbamoyltransferase catalytic subunit: Daura_40755.
3. N-Carbamoyl-L-aspartate => (S)-Dihydroorotate. (S)-Dihydroorotate + H2O <=> N-Carbamoyl-L-aspartate (R01993, EC 3.5.2.3). Catalysed by dihydroorotase: Daura_40750.
4. (S)-Dihydroorotate => Orotate. (S)-Dihydroorotate + Quinone <=> Orotate + Hydroquinone (R01868, EC 1.3.5.2). Catalysed by dihydroorotate dehydrogenase: Daura_40735.
5. Orotate + 5-Phospho-alpha-D-ribose 1-diphosphate => Orotidine 5'-phosphate. Orotidine 5'-phosphate + Diphosphate <=> Orotate + 5-Phospho-alpha-D-ribose 1-diphosphate (R01870, EC 2.4.2.10). Catalysed by orotate phosphoribosyltransferase: Daura_35830, Daura_51075.
6. Orotidine 5'-phosphate => UMP. Orotidine 5'-phosphate <=> UMP + CO2 (R00965, EC 4.1.1.23). Catalysed by orotidine-5'-phosphate decarboxylase: pyrF (Daura_40730).

[Reaction sequence 14 (genes listed for only part of it)]
1. Cob(II)yrinate a,c diamide => Adenosyl cobyrinate a,c diamide. 2 ATP + 2 Cob(II)yrinate a,c diamide + [Reduced NADPH---hemoprotein reductase] <=> 2 Triphosphate + 2 Adenosyl cobyrinate a,c diamide + [Oxidized NADPH---hemoprotein reductase] (R12184, EC 2.5.1.17). Catalysed by cob(I)alamin adenosyltransferase: Daura_06750; cob(I)alamin adenosyltransferase: cobO (Daura_12435).
2. Adenosyl cobyrinate a,c diamide => Adenosyl cobyrinate hexaamide. Adenosyl cobyrinate a,c diamide + 4 L-Glutamine + 4 ATP + 4 H2O <=> Adenosyl cobyrinate hexaamide + 4 L-Glutamate + 4 Orthophosphate + 4 ADP (R05225, EC 6.3.5.10). Catalysed by adenosylcobyric acid synthase: Daura_05635.
3. Adenosyl cobyrinate hexaamide => Adenosyl cobinamide. ATP + Adenosyl cobyrinate hexaamide + (R)-1-Aminopropan-2-ol <=> ADP + Orthophosphate + Adenosyl cobinamide (R07302, EC 6.3.1.10). Catalysed by adenosylcobinamide-phosphate synthase: Daura_05630.
4. Adenosyl cobinamide => Adenosyl cobinamide phosphate. Reaction R05221 or R06558. No gene is listed for this step.
Alternative to steps 3-4: Adenosyl cobyrinate hexaamide => Adenosyl cobinamide phosphate. Adenosyl cobyrinate hexaamide + D-1-Aminopropan-2-ol O-phosphate + ATP <=> Adenosyl cobinamide phosphate + ADP + Orthophosphate (R06529, EC 6.3.1.10). Catalysed by adenosylcobinamide-phosphate synthase: Daura_05630.
5. Adenosyl cobinamide phosphate => Adenosine-GDP-cobinamide. Reaction R05222. No gene is listed for this step.
6. New starting compound: Dimethylbenzimidazole => N1-(5-Phospho-alpha-D-ribosyl)-5,6-dimethylbenzimidazole. Reaction R04148. No gene is listed for this step.
7. N1-(5-Phospho-alpha-D-ribosyl)-5,6-dimethylbenzimidazole => alpha-Ribazole. N1-(5-Phospho-alpha-D-ribosyl)-5,6-dimethylbenzimidazole + H2O <=> alpha-Ribazole + Orthophosphate (R04594, EC 3.1.3.73). Catalysed by ribonuclease H / adenosylcobalamin/alpha-ribazole phosphatase: Daura_43580.
8. Adenosine-GDP-cobinamide + alpha-Ribazole => Cobamide coenzyme. Cobamide coenzyme + GMP <=> Adenosine-GDP-cobinamide + alpha-Ribazole (R05223, EC 2.7.8.26). Catalysed by adenosylcobinamide-GDP ribazoletransferase: cobS (Daura_43295).

[Reaction sequence 15 (genes listed for only part of it)]
1. L-Tryptophan => L-Formylkynurenine. L-Tryptophan + Oxygen <=> L-Formylkynurenine (R00678, EC 1.13.11.11). Catalysed by tryptophan 2,3-dioxygenase: Daura_46680.
2. L-Formylkynurenine => L-Kynurenine. Reaction R01959. No gene is listed for this step.
3. L-Kynurenine => 3-Hydroxy-L-kynurenine. Reaction R01960. No gene is listed for this step.

The pathway described above: Biosynthesis of cofactors - Dactylosporangium aurantiacum
KEGG pathway daur01240
Class: Pathway map
